One subsystem of SRR22360839_bin.14 (ParkinsonLab/Chicken_microbiome), a genome-scale metabolic model of an organism or community that the file does not name: 8 reactions and 4 genes.

- 2-Phospho-D-glycerate <-> H2O + Phosphoenolpyruvate in the cytosol. 2-phospho-D-glycerate hydro-lyase (phosphoenolpyruvate-forming) (EC 4.2.1.11), encoded by k141_48666_739_125.
- D-glucose-6-phosphate <-> D-fructose-6-phosphate in the cytosol. D-glucose-6-phosphate aldose-ketose-isomerase (EC 5.3.1.9), encoded by k141_49768_2584_1562.
- beta-D-Glucose 6-phosphate <-> D-fructose-6-phosphate in the cytosol. beta-D-Glucose 6-phosphate ketol-isomerase (EC 5.3.1.9), encoded by k141_49768_2584_1562.
- Glyceraldehyde3-phosphate <-> Glycerone-phosphate in the cytosol. D-glyceraldehyde-3-phosphate aldose-ketose-isomerase (EC 5.3.1.1), encoded by k141_1429_2867_3607.
- ATP + 3-Phosphoglycerate <-> ADP + 1,3-Bisphospho-D-glycerate in the cytosol. ATP:3-phospho-D-glycerate 1-phosphotransferase (EC 2.7.2.3), encoded by k141_1429_1609_2796.
- D-glucose-6-phosphate <-> beta-D-Glucose 6-phosphate in the cytosol. alpha-D-Glucose 6-phosphate ketol-isomerase (EC 5.3.1.9), encoded by k141_49768_2584_1562.
- 3-Phospho-D-erythronate <-> H2O + Phosphoenol-4-deoxy-3-tetrulosonate in the cytosol. 3-Phospho-D-erythronate hydro-lyase (EC 4.2.1.11), encoded by k141_48666_739_125.
- 6-O-phosphonato-alpha-D-glucopyranose <-> 6-O-phosphonato-beta-D-fructofuranose in the cytosol. alpha-D-Glucose 6-phosphate ketol-isomerase (EC 5.3.1.9), encoded by k141_49768_2584_1562.

Subsystem: gluconeogenesis I